Histidine metabolism in Escherichia coli TW10119
Subsystem of AGORA2 Escherichia coli TW10119, a genome-scale metabolic model of Escherichia coli TW10119, version 2.01. It holds 13 reactions and 10 genes.

1. ATP phosphoribosyltransferase (ATPPRT), EC 2.4.2.17
   ATP + 5-Phospho-alpha-D-ribose 1-diphosphate → Diphosphate + 1-(5-Phosphoribosyl)-ATP  (cytosol)
   Genes: 1005522.3.3175_1.peg

2. phosphoribosyl-ATP pyrophosphatase (PRATPP), EC 3.6.1.31
   H2O + 1-(5-Phosphoribosyl)-ATP → H+ + Diphosphate + 1-(5-Phosphoribosyl)-AMP  (cytosol)
   Genes: 1005522.3.3182_5_4.peg

3. phosphoribosyl-AMP cyclohydrolase (PRAMPC), EC 3.5.4.19
   H2O + 1-(5-Phosphoribosyl)-AMP → 1-(5-Phosphoribosyl)-5-[(5-phosphoribosylamino)methylideneamino]imidazole-4-carboxamide  (cytosol)
   Genes: 1005522.3.3182_5_4.peg

4. 1-(5-phosphoribosyl)-5-[(5-phosphoribosylamino)methylideneamino)imidazole-4-carboxamide isomerase (PRMICI), EC 5.3.1.16
   1-(5-Phosphoribosyl)-5-[(5-phosphoribosylamino)methylideneamino]imidazole-4-carboxamide ⇌ 5-[(5-phospho-1-deoxyribulos-1-ylamino)methylideneamino]-1-(5-phosphoribosyl)imidazole-4-carboxamide  (cytosol)
   Genes: 1005522.3.3180_6.peg

5. Imidazole-glycerol-3-phosphate synthase (IG3PS), EC 2.4.2.-
   L-glutamine + 5-[(5-phospho-1-deoxyribulos-1-ylamino)methylideneamino]-1-(5-phosphoribosyl)imidazole-4-carboxamide → 5-Amino-1-(5-Phospho-D-ribosyl)imidazole-4-carboxamide + D-erythro-1-(Imidazol-4-yl)glycerol 3-phosphate + L-glutamate + H+  (cytosol)
   Genes: 1005522.3.3179_7.peg

6. imidazoleglycerol-phosphate dehydratase (IGPDH), EC 4.2.1.19
   D-erythro-1-(Imidazol-4-yl)glycerol 3-phosphate → H2O + 3-(Imidazol-4-yl)-2-oxopropyl phosphate  (cytosol)
   Genes: 1005522.3.3178_11_8.peg

7. Histidinol-phosphate aminotransferase (EC 2.6.1.9) (HSTPTr)
   2-Oxoglutarate + L-Histidinol phosphate ⇌ L-glutamate + 3-(Imidazol-4-yl)-2-oxopropyl phosphate  (cytosol)
   Genes: 1005522.3.3177_9.peg

8. histidinol-phosphatase (HISTP), EC 3.1.3.15
   H2O + L-Histidinol phosphate → L-Histidinol + phosphate  (cytosol)
   Genes: 1005522.3.3178_11_8.peg

9. histidinol dehydrogenase (HISTD), EC 1.1.1.23
   H2O + L-Histidinol + 2 NAD+ → 3 H+ + L-histidine + 2 NADH  (cytosol)
   Genes: 1005522.3.3176_15.peg

10. Histidase (HISD), EC 4.3.1.3
   L-histidine → Ammonium + Urocanate  (cytosol)
   Genes: ECTW10119_RS29735

11. L-histidinol:NAD+ oxidoreductase (HISTDOX)
   L-Histidinol + NAD+ ⇌ H+ + L-Histidinal + NADH  (cytosol)
   Genes: ECTW10119_RS11405

12. L-histidinal:NAD+ oxidoreductase (HISTLOX)
   H2O + L-Histidinal + NAD+ → 2 H+ + L-histidine + NADH  (cytosol)
   Genes: ECTW10119_RS11405

13. iad[c] amidohydrolase (INHINDH), EC 3.5.1.4
   H2O + Indole-3-acetamide → indole-3-acetate + Ammonium  (cytosol)
   Genes: ECTW10119_RS22665

Genes: 1005522.3.3175_1.peg, ECTW10119_RS29735, 1005522.3.3176_15.peg, ECTW10119_RS11405, 1005522.3.3178_11_8.peg, 1005522.3.3177_9.peg, 1005522.3.3179_7.peg, ECTW10119_RS22665, 1005522.3.3182_5_4.peg, 1005522.3.3180_6.peg